One subsystem of AA5 (Toepfer-Lab/C7-maize-syncom), a genome-scale metabolic model of an organism or community that the file does not name: 109 reactions and 96 genes.
The model file names no subsystems; reactions are grouped by the subsystem or pathway that their identifiers have in BiGG, VMH, KEGG or MetaCyc, so a group may be only a fragment of its pathway.

1. 4-amino-4-deoxychorismate synthase, EC 2.6.1.85
   Chorismate + L-Glutamine -> 4-amino-4-deoxychorismate + L-Glutamate  (cytosol)
   Genes: WP_079241105.1
   Rhea 11672, 11673; KEGG R01716; MetaNetX MNXR95440

2. 4-aminobenzoate synthase, EC 4.1.3.38
   4-amino-4-deoxychorismate -> 4-Aminobenzoate + H+ + Pyruvate  (cytosol)
   Genes: WP_079241192.1 or WP_079243569.1
   Rhea 16201, 16202; KEGG R05553; MetaNetX MNXR95436

3. Dihydropteroate synthase, EC 2.5.1.15
   4-Aminobenzoate + 6-hydroxymethyl-dihydropterin pyrophosphate -> Dihydropteroate + Diphosphate  (cytosol)
   Genes: WP_185117021.1
   Rhea 19949, 19950; KEGG R03067; MetaNetX MNXR140085

4. Dihydrofolate synthase, EC 6.3.2.12, 6.3.2.17
   ATP + Dihydropteroate + L-Glutamate -> ADP + 7,8-Dihydrofolate + H+ + Phosphate  (cytosol)
   Genes: WP_079243724.1
   Rhea 23584, 23585; KEGG R02237; MetaNetX MNXR140043

5. Dihydrofolate reductase, EC 1.5.1.3
   7,8-Dihydrofolate + H+ + Nicotinamide adenine dinucleotide phosphate - reduced <-> Nicotinamide adenine dinucleotide phosphate + 5,6,7,8-Tetrahydrofolate  (cytosol)
   Genes: WP_079240414.1 or WP_079242124.1 or WP_185117021.1
   Rhea 15009, 15010; KEGG R00939; MetaNetX MNXR97401

6. 1-deoxy-D-xylulose 5-phosphate synthase, EC 2.2.1.7
   Glyceraldehyde 3-phosphate + H+ + Pyruvate -> CO2 + 1-deoxy-D-xylulose 5-phosphate  (cytosol)
   Rhea 12605, 12606; KEGG R05636; MetaNetX MNXR97831

7. 1-deoxy-D-xylulose reductoisomerase, EC 1.1.1.267
   1-deoxy-D-xylulose 5-phosphate + H+ + Nicotinamide adenine dinucleotide phosphate - reduced -> 2-C-methyl-D-erythritol 4-phosphate + Nicotinamide adenine dinucleotide phosphate  (cytosol)
   Rhea 13717, 13718; KEGG R05688; MetaNetX MNXR97830

8. Pyridoxine 5'-phosphate synthase
   1-deoxy-D-xylulose 5-phosphate + Nicotinamide adenine dinucleotide + O-Phospho-4-hydroxy-L-threonine -> CO2 + 2 H2O + H+ + Nicotinamide adenine dinucleotide - reduced + Pyridoxine 5'-phosphate + Phosphate  (cytosol)
   Genes: WP_079242688.1 or (WP_079242688.1 and WP_079243350.1)
   MetaNetX MNXR102439

9. Pyridoxine 5'-phosphate oxidase, EC 1.4.3.5
   O2 + Pyridoxine 5'-phosphate -> Hydrogen peroxide + Pyridoxal 5'-phosphate  (cytosol)
   Genes: WP_034696874.1
   Rhea 15149, 15150; KEGG R00278; MetaNetX MNXR102438

10. D-alanine transaminase
   D-Alanine + Pyridoxal 5'-phosphate -> Pyridoxamine 5'-phosphate + Pyruvate  (cytosol)
   Genes: WP_034699074.1
   Rhea 28562, 28563; KEGG R01147; MetaNetX MNXR95697

11. Pyridoxamine 5'-phosphate oxidase, EC 1.4.3.5
   H2O + O2 + Pyridoxamine 5'-phosphate -> Hydrogen peroxide + Ammonium + Pyridoxal 5'-phosphate  (cytosol)
   Genes: WP_034696874.1
   Rhea 15817, 15818; KEGG R00277; MetaNetX MNXR103355

12. Alanine transaminase
   L-Alanine + Pyridoxal 5'-phosphate -> Pyridoxamine 5'-phosphate + Pyruvate  (cytosol)
   Genes: WP_034699074.1
   Rhea 30023, 30024; MetaNetX MNXR95699

13. Pyridoxal 5-phosphate synthase, EC 4.3.3.6
   Glyceraldehyde 3-phosphate + L-Glutamine + D-Ribulose 5-phosphate <-> L-Glutamate + 3 H2O + H+ + Phosphate + Pyridoxal 5'-phosphate  (cytosol)
   KEGG R07456; MetaNetX MNXR103369

14. Glutamyl-tRNA synthetase, EC 6.1.1.17, 6.1.1.24
   ATP + L-Glutamate + TRNA (Glu) -> AMP + L-Glutamyl-tRNA(Glu) + Diphosphate  (cytosol)
   Genes: WP_079243365.1
   KEGG R05578; MetaNetX MNXR100295

15. Glutamyl-tRNA reductase, EC 1.2.1.70
   L-Glutamyl-tRNA(Glu) + H+ + Nicotinamide adenine dinucleotide phosphate - reduced -> L-Glutamate 1-semialdehyde + Nicotinamide adenine dinucleotide phosphate + TRNA (Glu)  (cytosol)
   Genes: WP_034691745.1
   KEGG R04109; MetaNetX MNXR100294

16. Glutamate-1-semialdehyde aminotransferase, EC 5.4.3.8
   L-Glutamate 1-semialdehyde <-> 5-Amino-4-oxopentanoate  (cytosol)
   Genes: WP_079242791.1
   Rhea 14265, 14266; KEGG R02272; MetaNetX MNXR99850

17. Porphobilinogen synthase, EC 4.2.1.24
   2 5-Amino-4-oxopentanoate -> 2 H2O + H+ + Porphobilinogen  (cytosol)
   Genes: WP_079242899.1
   Rhea 24064, 24065; KEGG R00036; MetaNetX MNXR103095

18. Hydroxymethylbilane synthase, EC 2.5.1.61, 4.3.1.8
   H2O + 4 Porphobilinogen -> Hydroxymethylbilane + 4 Ammonium  (cytosol)
   Genes: WP_079240030.1
   Rhea 13185, 13186; KEGG R00084; MetaNetX MNXR100658

19. Uroporphyrinogen-III synthase, EC 4.2.1.75
   Hydroxymethylbilane -> H2O + Uroporphyrinogen III  (cytosol)
   Rhea 18965, 18966; KEGG R03165; MetaNetX MNXR105139

20. Uroporphyrinogen methyltransferase, EC 2.1.1.107
   2 S-Adenosyl-L-methionine + Uroporphyrinogen III -> 2 S-Adenosyl-L-homocysteine + Dihydrosirohydrochlorin + H+  (cytosol)
   Genes: WP_079241737.1
   Rhea 32459, 32460; KEGG R03194; MetaNetX MNXR105137

21. Sirohydrochlorin dehydrogenase (NAD), EC 1.3.1.76
   Dihydrosirohydrochlorin + Nicotinamide adenine dinucleotide -> H+ + Nicotinamide adenine dinucleotide - reduced + Sirohydrochlorin  (cytosol)
   Genes: WP_079241737.1 or WP_079241741.1
   Rhea 15613, 15614; KEGG R03947; MetaNetX MNXR104373

22. Sirohydrochlorin ferrochelatase, EC 4.99.1.4
   Fe2+ + Sirohydrochlorin -> 3 H+ + Siroheme  (cytosol)
   Genes: WP_079241737.1
   Rhea 24360, 24361; KEGG R02864; MetaNetX MNXR104375

23. Uroporphyrinogen decarboxylase (uroporphyrinogen III), EC 4.1.1.37
   4 H+ + Uroporphyrinogen III -> 4 CO2 + Coproporphyrinogen III  (cytosol)
   Genes: WP_079240028.1
   Rhea 19865, 19866; KEGG R03197; MetaNetX MNXR105140

24. Coproporphyrinogen oxidase (O2 required), EC 1.3.3.3
   Coproporphyrinogen III + 2 H+ + O2 -> 2 CO2 + 2 H2O + Protoporphyrinogen IX  (cytosol)
   Genes: WP_079240418.1 or WP_079241196.1
   Rhea 18257, 18258; KEGG R03220; MetaNetX MNXR96880

25. Protoporphyrinogen oxidase (aerobic), EC 1.3.3.4
   1.5 O2 + Protoporphyrinogen IX -> 3 H2O + Protoporphyrin  (cytosol)
   Genes: WP_079241075.1 or WP_079241960.1
   MetaNetX MNXR103128

26. Ferrochelatase, EC 4.99.1.1
   Fe2+ + Protoporphyrin -> 2 H+ + Protoheme  (cytosol)
   Genes: WP_079243091.1 or WP_079243531.1
   Rhea 22584, 22585; KEGG R00310; MetaNetX MNXR99471

27. Oxygen Independent coproporphyrinogen-III oxidase, EC 1.3.98.3, 1.3.99.22
   2 S-Adenosyl-L-methionine + Coproporphyrinogen III -> 2 CO2 + 2 5'-Deoxyadenosine + 2 L-Methionine + Protoporphyrinogen IX  (cytosol)
   Genes: WP_079240418.1 or WP_079241196.1
   Rhea 15425, 15426; KEGG R06895; MetaNetX MNXR96881

28. 5'-deoxyadenosine nuclosidase
   5'-Deoxyadenosine + H2O -> 5'-deoxyribose + Adenine  (cytosol)
   Rhea 29859, 29860; MetaNetX MNXR95069

29. Thiazole phosphate synthesis
   ATP + L-Cysteine + 1-deoxy-D-xylulose 5-phosphate + L-Tyrosine -> 4-Hydroxy-benzyl alcohol + 4-Methyl-5-(2-phosphoethyl)-thiazole + L-Alanine + AMP + CO2 + H2O + H+ + Diphosphate  (cytosol)
   Genes: WP_079243631.1 or (WP_079243475.1 and WP_079243476.1)
   MetaNetX MNXR104858

30. Thiamine-phosphate diphosphorylase, EC 2.5.1.3
   2-Methyl-4-amino-5-hydroxymethylpyrimidine diphosphate + 4-Methyl-5-(2-phosphoethyl)-thiazole + H+ -> Diphosphate + Thiamin monophosphate  (cytosol)
   Genes: WP_079243477.1 or WP_079243479.1
   Rhea 22328, 22329; KEGG R03223; MetaNetX MNXR104908

31. Thiamine-phosphate kinase, EC 2.7.4.16
   ATP + Thiamin monophosphate -> ADP + Thiamine diphosphate  (cytosol)
   Genes: WP_079243751.1
   Rhea 15913, 15914; KEGG R00617; MetaNetX MNXR104907

32. Thiamin pyrophosphatase, EC 3.6.1.-, 3.6.1.15
   H2O + Thiamine diphosphate -> H+ + Phosphate + Thiamin monophosphate  (cytosol)
   Genes: WP_238594389.1
   Rhea 27998, 27999; KEGG R00615; MetaNetX MNXR104756

33. 4-amino-2-methyl-5-phosphomethylpyrimidine synthetase
   5-amino-1-(5-phospho-D-ribosyl)imidazole + H2O + Nicotinamide adenine dinucleotide -> 4-Amino-2-methyl-5-phosphomethylpyrimidine + 2 Formate + 3 H+ + Nicotinamide adenine dinucleotide - reduced  (cytosol)
   Genes: WP_079243480.1
   MetaNetX MNXR142626

34. Phosphomethylpyrimidine kinase, EC 2.7.4.7
   4-Amino-2-methyl-5-phosphomethylpyrimidine + ATP -> 2-Methyl-4-amino-5-hydroxymethylpyrimidine diphosphate + ADP  (cytosol)
   Genes: WP_079243478.1
   MetaNetX MNXR143305

35. 2-Methyl-4-amino-5-hydroxymethylpyrimidine diphosphatase
   2-Methyl-4-amino-5-hydroxymethylpyrimidine diphosphate + H2O -> 4-Amino-2-methyl-5-phosphomethylpyrimidine + H+ + Phosphate  (cytosol)
   Genes: WP_238594389.1
   MetaNetX MNXR142616

36. Aspartate 1-decarboxylase, EC 4.1.1.11, 4.1.1.15
   L-Aspartate + H+ -> Beta-Alanine + CO2  (cytosol)
   Genes: WP_002976902.1
   Rhea 19497, 19498; KEGG R00489; MetaNetX MNXR96077

37. Pantothenate synthase, EC 6.3.2.1
   Beta-Alanine + ATP + (R)-Pantoate -> AMP + H+ + (R)-Pantothenate + Diphosphate  (cytosol)
   Genes: WP_079240561.1
   Rhea 10912, 10913; KEGG R02473; MetaNetX MNXR102345

38. Pantothenate kinase, EC 2.7.1.33
   ATP + (R)-Pantothenate -> D-4'-Phosphopantothenate + ADP + H+  (cytosol)
   Genes: WP_079243820.1
   Rhea 16373, 16374; KEGG R03018; MetaNetX MNXR103050

39. Phosphopantothenate-cysteine ligase, EC 6.3.2.5
   D-4'-Phosphopantothenate + CTP + L-Cysteine -> N-((R)-4-Phosphopantothenoyl)-L-cysteine + CMP + H+ + Diphosphate  (cytosol)
   Genes: WP_079243536.1
   Rhea 19397, 19398; KEGG R04231; MetaNetX MNXR103119

40. Phosphopantothenoylcysteine decarboxylase, EC 4.1.1.36
   N-((R)-4-Phosphopantothenoyl)-L-cysteine + H+ -> CO2 + Pantetheine 4'-phosphate  (cytosol)
   Genes: WP_079243536.1
   Rhea 16793, 16794; KEGG R03269; MetaNetX MNXR103098

41. Pantetheine-phosphate adenylyltransferase, EC 2.7.7.3
   ATP + H+ + Pantetheine 4'-phosphate -> Dephospho-CoA + Diphosphate  (cytosol)
   Genes: WP_034693345.1
   Rhea 19801, 19802; KEGG R03035; MetaNetX MNXR95892

42. Biotin synthase, EC 2.8.1.6
   Dethiobiotin + 2 Sulfur <-> Biotin + Hydrogen sulfide  (cytosol)
   Genes: WP_079241689.1
   MetaNetX MNXR138148

43. Biotin synthase, EC 2.8.1.6
   S-Adenosyl-L-methionine + Dethiobiotin + Sulfur -> Biotin + 5'-Deoxyadenosine + H+ + L-Methionine  (cytosol)
   Genes: WP_079241689.1
   MetaNetX MNXR138149

44. 3,4-Dihydroxy-2-butanone-4-phosphate synthase, EC 4.1.99.12
   D-Ribulose 5-phosphate -> 3,4-dihydroxy-2-butanone 4-phosphate + Formate  (cytosol)
   Genes: WP_034694964.1 or WP_034696171.1 or WP_079240315.1
   KEGG R07281; MetaNetX MNXR97178

45. Riboflavin synthase, EC 2.5.1.78, 2.5.1.9
   4-(1-D-Ribitylamino)-5-aminouracil + 3,4-dihydroxy-2-butanone 4-phosphate -> 6,7-Dimethyl-8-(1-D-ribityl)lumazine + 2 H2O + Phosphate  (cytosol)
   Genes: WP_034691815.1 or WP_079243349.1 or (WP_034691815.1 and WP_079243349.1)
   KEGG R04457; MetaNetX MNXR97501

46. Riboflavin synthase, EC 2.5.1.9
   2 6,7-Dimethyl-8-(1-D-ribityl)lumazine -> 4-(1-D-Ribitylamino)-5-aminouracil + Riboflavin C17H20N4O6  (cytosol)
   Genes: WP_034691815.1 or WP_079243349.1 or (WP_034691815.1 and WP_079243349.1)
   Rhea 20772, 20773; KEGG R00066; MetaNetX MNXR103430

47. Flavin reductase, EC 1.5.1.30, 1.5.1.41
   H+ + Nicotinamide adenine dinucleotide phosphate - reduced + Riboflavin C17H20N4O6 -> Nicotinamide adenine dinucleotide phosphate + Reduced riboflavin  (cytosol)
   Genes: WP_079240121.1 or WP_079241739.1
   Rhea 19377, 19378; KEGG R05707; MetaNetX MNXR99601

48. Riboflavin kinase, EC 2.7.1.26
   ATP + Riboflavin C17H20N4O6 -> ADP + FMN C17H19N4O9P + H+  (cytosol)
   Genes: WP_034697746.1
   Rhea 14357, 14358; KEGG R00549; MetaNetX MNXR103429

49. FMN adenylyltransferase, EC 2.7.7.2
   ATP + FMN C17H19N4O9P + H+ -> Flavin adenine dinucleotide oxidized + Diphosphate  (cytosol)
   Genes: WP_034697746.1
   Rhea 17237, 17238; KEGG R00161; MetaNetX MNXR95501

50. FMN reductase, EC 1.5.1.-, 1.5.1.38, 1.5.1.39
   FMN C17H19N4O9P + H+ + Nicotinamide adenine dinucleotide phosphate - reduced -> Reduced FMN + Nicotinamide adenine dinucleotide phosphate  (cytosol)
   Genes: WP_079241319.1 or WP_079241739.1
   Rhea 21624, 21625; KEGG R05706; MetaNetX MNXR99597

51. 2 3 dihydroxybenzoylserine hydrolase
   2,3-dihydroxybenzoylserine + H2O -> 2,3-Dihydroxybenzoate + L-Serine  (cytosol)
   MetaNetX MNXR97370

52. 2,3-dihydro-2,3-dihydroxybenzoate dehydrogenase, EC 1.3.1.28
   2,3-Dihydro-2,3-dihydroxybenzoate + Nicotinamide adenine dinucleotide <-> 2,3-Dihydroxybenzoate + H+ + Nicotinamide adenine dinucleotide - reduced  (cytosol)
   Genes: WP_034694056.1 or WP_079242356.1
   Rhea 23824, 23825; KEGG R01505; MetaNetX MNXR97368

53. 2,3-dihydroxybenzoate adenylate synthase, EC 2.7.7.58
   2,3-Dihydroxybenzoate + ATP + H+ -> (2,3-Dihydroxybenzoyl)adenylate + Diphosphate  (cytosol)
   Rhea 20229, 20230; KEGG R01504; MetaNetX MNXR97369

54. Enterochelin synthase
   3 (2,3-Dihydroxybenzoyl)adenylate + 3 L-seryl-AMP -> 6 AMP + Enterochelin + 10 H+  (cytosol)
   Rhea 28566, 28567; MetaNetX MNXR97933

55. (L-seryl)adenylate synthase
   ATP + H+ + L-Serine <-> Diphosphate + L-seryl-AMP  (cytosol)
   Rhea 28570, 28571; MetaNetX MNXR104332

56. Erythrose 4-phosphate dehydrogenase, EC 1.2.1.72
   D-Erythrose 4-phosphate + H2O + Nicotinamide adenine dinucleotide <-> 4-Phospho-D-erythronate + 2 H+ + Nicotinamide adenine dinucleotide - reduced  (cytosol)
   Genes: WP_034694859.1
   Rhea 12056, 12057; KEGG R01825; MetaNetX MNXR97842

57. Erythronate 4-phosphate (4per) dehydrogenase, EC 1.1.1.290
   4-Phospho-D-erythronate + Nicotinamide adenine dinucleotide <-> H+ + Nicotinamide adenine dinucleotide - reduced + 2-Oxo-3-hydroxy-4-phosphobutanoate  (cytosol)
   Genes: WP_079243468.1
   Rhea 18829, 18830; KEGG R04210; MetaNetX MNXR102495

58. FAD reductase, EC 1.5.1.30, 1.5.1.45
   Flavin adenine dinucleotide oxidized + H+ + Nicotinamide adenine dinucleotide phosphate - reduced -> Flavin adenine dinucleotide reduced + Nicotinamide adenine dinucleotide phosphate  (cytosol)
   Genes: WP_079241739.1
   Rhea 30151, 30152; KEGG R09520; MetaNetX MNXR99216

59. GDP diphosphokinase, EC 2.7.6.5
   ATP + GDP -> AMP + H+ + Guanosine 3',5'-bis(diphosphate)  (cytosol)
   Genes: WP_034696272.1
   Rhea 28098, 28099; MetaNetX MNXR100088

60. Guanosine-3',5'-bis(diphosphate) 3'-diphosphatase, EC 3.1.7.2
   H2O + Guanosine 3',5'-bis(diphosphate) -> GDP + Diphosphate  (cytosol)
   Genes: WP_034696272.1 or WP_079240432.1
   Rhea 14253, 14254; KEGG R00336; MetaNetX MNXR103109

61. Glutathione oxidoreductase, EC 1.8.1.7
   Oxidized glutathione + H+ + Nicotinamide adenine dinucleotide phosphate - reduced <-> 2 Reduced glutathione + Nicotinamide adenine dinucleotide phosphate  (cytosol)
   Rhea 11740, 11741; KEGG R00115; MetaNetX MNXR100098

62. Glutathione hydralase (periplasmic), EC 3.4.19.13
   Reduced glutathione + H2O -> Cys Gly + L-Glutamate  (periplasm)
   Genes: WP_079241118.1
   Rhea 28807, 28808; KEGG R00494; MetaNetX MNXR100136

63. GTP cyclohydrolase I, EC 3.5.4.16
   GTP + H2O -> 2-Amino-4-hydroxy-6-(erythro-1,2,3-trihydroxypropyl)dihydropteridine triphosphate + Formate + H+  (cytosol)
   Genes: WP_034694807.1 or WP_079243078.1
   Rhea 17473, 17474; KEGG R00424; MetaNetX MNXR100453

64. Dihydroneopterin triphosphate pyrophosphatase, EC 3.6.1.67
   2-Amino-4-hydroxy-6-(erythro-1,2,3-trihydroxypropyl)dihydropteridine triphosphate + H2O -> Dihydroneopterin monophosphate + H+ + Diphosphate  (cytosol)
   Genes: WP_079241932.1 or WP_079242658.1 or WP_079243484.1 or WP_079243673.1 or WP_238594389.1
   Rhea 25302, 25303; KEGG R04638; MetaNetX MNXR97680

65. Dihydroneopterin monophosphate dephosphorylase, EC 3.6.1.-
   Dihydroneopterin monophosphate + H2O -> Dihydroneopterin + Phosphate  (cytosol)
   Genes: WP_079241932.1 or WP_079243484.1 or WP_079243673.1
   Rhea 25306, 25307; KEGG R04621; MetaNetX MNXR126238

66. Dihydroneopterin aldolase reversible, EC 4.1.2.25
   Dihydroneopterin <-> 6-hydroxymethyl dihydropterin + Glycolaldehyde  (cytosol)
   Genes: WP_047094862.1 or WP_079243111.1
   Rhea 10540, 10541; KEGG R03504; MetaNetX MNXR125603

67. GTP cyclohydrolase II (25drapp), EC 3.5.4.25
   GTP + 3 H2O -> 2,5-Diamino-6-(ribosylamino)-4-(3H)-pyrimidinone 5'-phosphate + Formate + 2 H+ + Diphosphate  (cytosol)
   Genes: WP_034694964.1 or WP_079240315.1
   Rhea 23704, 23705; KEGG R00425; MetaNetX MNXR100455

68. Diaminohydroxyphosphoribosylaminopryrimidine deaminase (25drapp), EC 3.5.4.26
   2,5-Diamino-6-(ribosylamino)-4-(3H)-pyrimidinone 5'-phosphate + H2O + H+ -> 5-Amino-6-(5'-phosphoribosylamino)uracil + Ammonium  (cytosol)
   Genes: WP_079240453.1
   Rhea 21868, 21869; KEGG R03459; MetaNetX MNXR97435

69. 5-amino-6-(5-phosphoribosylamino)uracil reductase, EC 1.1.1.193
   5-Amino-6-(5'-phosphoribosylamino)uracil + H+ + Nicotinamide adenine dinucleotide phosphate - reduced -> 5-Amino-6-(5'-phosphoribitylamino)uracil + Nicotinamide adenine dinucleotide phosphate  (cytosol)
   Genes: WP_079240453.1
   Rhea 17845, 17846; KEGG R03458; MetaNetX MNXR95898

70. Pyrimidine phosphatase, EC 3.1.3.-, 3.1.3.104
   5-Amino-6-(5'-phosphoribitylamino)uracil + H2O -> 4-(1-D-Ribitylamino)-5-aminouracil + Phosphate  (cytosol)
   Rhea 25197, 25198; KEGG R07280; MetaNetX MNXR96145

71. GTP diphosphokinase, EC 2.7.6.5
   ATP + GTP -> AMP + Guanosine 3'-diphosphate 5'-triphosphate + H+  (cytosol)
   Genes: WP_034696272.1
   Rhea 22088, 22089; KEGG R00429; MetaNetX MNXR100457

72. Guanosine 3'-diphosphate 5'-triphosphate 3'-diphosphatase, EC 3.1.7.2
   Guanosine 3'-diphosphate 5'-triphosphate + H2O -> GTP + Diphosphate  (cytosol)
   Genes: WP_079240432.1
   Rhea 33055, 33056; MetaNetX MNXR100094

73. Hydroxymethylpyrimidine kinase (ATP), EC 2.7.1.49
   4-Amino-5-hydroxymethyl-2-methylpyrimidine + ATP -> 4-Amino-2-methyl-5-phosphomethylpyrimidine + ADP + H+  (cytosol)
   Genes: WP_079243478.1
   MetaNetX MNXR143164

74. Isochorismate synthase, EC 5.4.4.2
   Chorismate <-> Isochorismate  (cytosol)
   Genes: WP_079242706.1
   Rhea 18985, 18986; KEGG R01717; MetaNetX MNXR100784

75. Isochorismatase, EC 3.3.2.1
   H2O + Isochorismate -> 2,3-Dihydro-2,3-dihydroxybenzoate + Pyruvate  (cytosol)
   Genes: WP_079241546.1
   Rhea 11112, 11113; KEGG R03037; MetaNetX MNXR100785

76. 2-succinyl-5-enolpyruvyl-6-hydroxy-3-cyclohexene-1-carboxylate synthase, EC 2.2.1.9
   2-Oxoglutarate + H+ + Isochorismate -> 2-succinyl-5-enolpyruvyl-6-hydroxy-3-cyclohexene-1-carboxylate + CO2  (cytosol)
   Genes: WP_079243571.1
   Rhea 25593, 25594; KEGG R08165; MetaNetX MNXR104329

77. 2-succinyl-6-hydroxy-2,4-cyclohexadiene 1-carboxylate synthase, EC 4.2.99.20
   2-succinyl-5-enolpyruvyl-6-hydroxy-3-cyclohexene-1-carboxylate -> 2-Succinyl-6-hydroxy-2,4-cyclohexadiene-1-carboxylate + Pyruvate  (cytosol)
   Genes: WP_079240826.1 or WP_079243571.1
   Rhea 25597, 25598; KEGG R08166; MetaNetX MNXR111742

78. O-succinylbenzoate-CoA synthase, EC 4.2.1.113
   2-Succinyl-6-hydroxy-2,4-cyclohexadiene-1-carboxylate -> H2O + O-Succinylbenzoate  (cytosol)
   Rhea 10196, 10197; KEGG R04031; MetaNetX MNXR108605

79. O-succinylbenzoate-CoA ligase, EC 6.2.1.26
   ATP + Coenzyme A + O-Succinylbenzoate -> AMP + Diphosphate + O-Succinylbenzoyl-CoA  (cytosol)
   Genes: WP_079243161.1
   Rhea 17009, 17010; KEGG R04030; MetaNetX MNXR104612

80. Naphthoate synthase, EC 4.1.3.36
   O-Succinylbenzoyl-CoA -> Coenzyme A + 1,4-Dihydroxy-2-naphthoate  (cytosol)
   Genes: WP_034697698.1 or WP_079240728.1
   Rhea 15525, 15526; KEGG R04150; MetaNetX MNXR102012

81. 1,4-dihydroxy-2-naphthoate octaprenyltransferase, EC 2.5.1.74
   1,4-Dihydroxy-2-naphthoate + H+ + All-trans-Octaprenyl diphosphate -> 2-Demethylmenaquinol 8 + CO2 + Diphosphate  (cytosol)
   Genes: WP_079241836.1
   Rhea 30099, 30100; MetaNetX MNXR97408

82. S-adenosylmethione:2-demthylmenaquinole methyltransferase (menaquinone 8), EC 2.1.1.163
   2-Demethylmenaquinol 8 + S-Adenosyl-L-methionine -> S-Adenosyl-L-homocysteine + H+ + Menaquinol 8  (cytosol)
   Genes: WP_034696735.1 or WP_238590583.1
   Rhea 30063, 30064; MetaNetX MNXR95819

83. L threonine kinase, EC 2.7.1.177
   ATP + L-Threonine -> ADP + H+ + L-Threonine O-3-phosphate  (cytosol)
   Genes: WP_079240417.1
   Rhea 33707, 33708; KEGG R06531; MetaNetX MNXR101251

84. 2-C-methyl-D-erythritol 2,4-cyclodiphosphate synthase, EC 4.6.1.12
   2-phospho-4-(cytidine 5'-diphospho)-2-C-methyl-D-erythritol -> 2-C-methyl-D-erythritol 2,4-cyclodiphosphate + CMP  (cytosol)
   Rhea 23864, 23865; KEGG R05637; MetaNetX MNXR101424

85. 2C-methyl-D-erythritol 2,4 cyclodiphosphate dehydratase
   2-C-methyl-D-erythritol 2,4-cyclodiphosphate + Nicotinamide adenine dinucleotide - reduced -> 1-hydroxy-2-methyl-2-(E)-butenyl 4-diphosphate + H2O + Nicotinamide adenine dinucleotide  (cytosol)
   MetaNetX MNXR101448

86. 1-hydroxy-2-methyl-2-(E)-butenyl 4-diphosphate reductase (dmpp), EC 1.17.1.2
   1-hydroxy-2-methyl-2-(E)-butenyl 4-diphosphate + H+ + Nicotinamide adenine dinucleotide - reduced -> Dimethylallyl diphosphate + H2O + Nicotinamide adenine dinucleotide  (cytosol)
   Genes: WP_047095475.1
   MetaNetX MNXR97524

87. Dimethylallyltranstransferase, EC 2.5.1.1
   Dimethylallyl diphosphate + Isopentenyl diphosphate -> Geranyl diphosphate + Diphosphate  (cytosol)
   Genes: WP_034697588.1 or WP_079242402.1
   Rhea 22408, 22409; KEGG R01658; MetaNetX MNXR97512

88. Geranyltranstransferase, EC 2.5.1.10
   Geranyl diphosphate + Isopentenyl diphosphate -> Farnesyl diphosphate + Diphosphate  (cytosol)
   Genes: WP_034697588.1 or WP_079242402.1
   Rhea 19361, 19362; KEGG R02003; MetaNetX MNXR99634

89. Octaprenyl pyrophosphate synthase, EC 2.5.1.90
   Farnesyl diphosphate + 5 Isopentenyl diphosphate -> All-trans-Octaprenyl diphosphate + 5 Diphosphate  (cytosol)
   Genes: WP_079242402.1
   Rhea 27798, 27799; KEGG R09248; MetaNetX MNXR102153

90. Hydroxybenzoate octaprenyltransferase, EC 2.5.1.39
   4-Hydroxybenzoate + All-trans-Octaprenyl diphosphate -> 3-Octaprenyl-4-hydroxybenzoate + Diphosphate  (cytosol)
   Rhea 27782, 27783; KEGG R05615; MetaNetX MNXR100566

91. Octaprenyl-hydroxybenzoate decarboxylase, EC 4.1.1.98
   3-Octaprenyl-4-hydroxybenzoate + H+ -> 2-Octaprenylphenol + CO2  (cytosol)
   Rhea 27778, 27779; KEGG R04986; MetaNetX MNXR102201

92. 2-Octaprenylphenol hydroxylase
   2-Octaprenylphenol + 0.5 O2 -> 2-Octaprenyl-6-hydroxyphenol  (cytosol)
   Genes: WP_079241176.1
   MetaNetX MNXR102203

93. Isopentenyl-diphosphate D-isomerase, EC 5.3.3.2
   Isopentenyl diphosphate <-> Dimethylallyl diphosphate  (cytosol)
   Genes: WP_079241133.1
   Rhea 23284, 23285; KEGG R01123; MetaNetX MNXR100796

94. 1-hydroxy-2-methyl-2-(E)-butenyl 4-diphosphate reductase (ipdp), EC 1.17.1.2
   1-hydroxy-2-methyl-2-(E)-butenyl 4-diphosphate + H+ + Nicotinamide adenine dinucleotide - reduced -> H2O + Isopentenyl diphosphate + Nicotinamide adenine dinucleotide  (cytosol)
   Genes: WP_047095475.1
   MetaNetX MNXR100874

95. 3-methyl-2-oxobutanoate hydroxymethyltransferase, EC 2.1.2.11
   3-Methyl-2-oxobutanoate + H2O + 5,10-Methylenetetrahydrofolate -> 2-Dehydropantoate + 5,6,7,8-Tetrahydrofolate  (cytosol)
   Genes: WP_079243483.1
   Rhea 11824, 11825; KEGG R01226; MetaNetX MNXR101702

96. 2-dehydropantoate 2-reductase, EC 1.1.1.169
   2-Dehydropantoate + H+ + Nicotinamide adenine dinucleotide phosphate - reduced -> Nicotinamide adenine dinucleotide phosphate + (R)-Pantoate  (cytosol)
   Genes: WP_079241315.1
   Rhea 16233, 16234; KEGG R02472; MetaNetX MNXR97779

97. NAD diphosphatase, EC 3.6.1.22, 3.6.1.9
   H2O + Nicotinamide adenine dinucleotide -> AMP + 2 H+ + NMN  (cytosol)
   Genes: WP_079240707.1 or WP_079243253.1 or WP_079243463.1
   Rhea 11800, 11801; KEGG R00103; MetaNetX MNXR101861

98. Nicotinamide-nucleotide adenylyltransferase, EC 2.7.7.1, 2.7.7.18
   ATP + H+ + NMN -> Nicotinamide adenine dinucleotide + Diphosphate  (cytosol)
   Genes: WP_079240269.1
   Rhea 21360, 21361; KEGG R00137; MetaNetX MNXR95841

99. Nicotinamide-nucleotide amidase, EC 3.5.1.42
   H2O + NMN -> Ammonium + Nicotinate D-ribonucleotide  (cytosol)
   Genes: WP_079240812.1
   Rhea 12400, 12401; KEGG R02322; MetaNetX MNXR101969

100. NAD kinase, EC 2.7.1.23
   ATP + Nicotinamide adenine dinucleotide -> ADP + H+ + Nicotinamide adenine dinucleotide phosphate  (cytosol)
   Genes: WP_034694189.1
   Rhea 18629, 18630; KEGG R00104; MetaNetX MNXR101882

101. NAD synthase (nh3), EC 6.3.1.5, 6.3.5.1
   ATP + Deamino-NAD+ + Ammonium -> AMP + H+ + Nicotinamide adenine dinucleotide + Diphosphate  (cytosol)
   Genes: WP_079242813.1
   Rhea 21188, 21189; KEGG R00189; MetaNetX MNXR101897

102. Nicotinamidase, EC 3.5.1.19
   H2O + Nicotinamide -> Nicotinate + Ammonium  (cytosol)
   Genes: WP_034698270.1
   Rhea 14545, 14546; KEGG R01268; MetaNetX MNXR101977

103. Quinolinate synthase, EC 2.5.1.72
   Dihydroxyacetone phosphate + Iminoaspartate -> 2 H2O + Phosphate + Quinolinate  (cytosol)
   Genes: WP_079243104.1
   Rhea 25888, 25889; KEGG R04292; MetaNetX MNXR103400

104. Nicotinate-nucleotide diphosphorylase (carboxylating), EC 2.4.2.19
   2 H+ + 5-Phospho-alpha-D-ribose 1-diphosphate + Quinolinate -> CO2 + Nicotinate D-ribonucleotide + Diphosphate  (cytosol)
   Genes: WP_079240119.1
   Rhea 12733, 12734; KEGG R03348; MetaNetX MNXR101980

105. Tyrosine lyase, EC 4.1.99.19
   S-Adenosyl-L-methionine + Nicotinamide adenine dinucleotide phosphate - reduced + L-Tyrosine -> P-Cresol + 5'-Deoxyadenosine + Dehydroglycine + H+ + L-Methionine + Nicotinamide adenine dinucleotide phosphate  (cytosol)
   Genes: WP_079243476.1
   Rhea 26361, 26362; MetaNetX MNXR104993

106. 4-Hydroxy-L-threonine kinase, EC 2.7.1
   4-Hydroxy-L-threonine + ATP -> ADP + H+ + O-Phospho-4-hydroxy-L-threonine  (cytosol)
   Genes: WP_079243109.1
   Rhea 28787, 28788; MetaNetX MNXR95023

107. 4-Hydroxy-L-threonine synthase, EC 4.2.3.1
   H2O + O-Phospho-4-hydroxy-L-threonine -> 4-Hydroxy-L-threonine + Phosphate  (cytosol)
   Genes: WP_079243110.1
   Rhea 30659, 30660; KEGG R05086; MetaNetX MNXR95024

108. Iron-sulfur cluster damage (peroxide, spontaneous)
   2 [4Fe-4S] iron-sulfur cluster + Hydrogen peroxide + 2 H+ -> 2 [3Fe-4S] damaged iron-sulfur cluster + 2 Iron (Fe3+) + 2 H2O  (cytosol)
   Genes: none (spontaneous)
   MetaNetX MNXR99585

109. Iron-sulfur cluster repair
   [3Fe-4S] damaged iron-sulfur cluster + Fe2+ -> [4Fe-4S] iron-sulfur cluster  (cytosol)
   Genes: WP_079241297.1
   MetaNetX MNXR99587

Subsystem: Cofactor and Prosthetic Group Biosynthesis